lipid IVA biosynthesis (H. pylori) in an organism or community that the file does not name
Subsystem of GCA_000012845.1 (dienerlab/2026_strain_course), a genome-scale metabolic model of an organism or community that the file does not name. It holds 6 reactions and 5 genes.

1. (R)-3-Hydroxytetradecanoly-[acyl-carrier-protein]:UDP-N-acetyl-glucosamine 3-O-(3-hydroxytetradecanoyl)transferase (rxn06729_c0), EC 2.3.1.129
   UDP-N-acetylglucosamine + HMA -> UDP-3-O-(beta-hydroxymyristoyl)-N-acetylglucosamine + ACP  (cytosol)

2. UDP-3-O-[(3R)-3-hydroxymyristoyl]-N-acetylglucosamine amidohydrolase (rxn03146_c0), EC 3.5.1.108
   H2O + UDP-3-O-(beta-hydroxymyristoyl)-N-acetylglucosamine <-> Acetate + UDP-3-O-(beta-hydroxymyristoyl)-D-glucosamine  (cytosol)
   Genes: CP000140_1_2137

3. (3R)-3-hydroxymyristoyl-[acyl-carrier protein]:UDP-3-O-[(3R)-3-hydroxymyristoyl]-alpha-D-glucosamine N-acetyltransferase (rxn06723_c0), EC 2.3.1.191
   UDP-3-O-(beta-hydroxymyristoyl)-D-glucosamine + HMA -> H+ + UDP-2,3-bis(3-hydroxytetradecanoyl)glucosamine + ACP  (cytosol)
   Genes: CP000140_1_2136

4. UDP-2,3-bis[(3R)-3-hydroxymyristoyl]-alpha-D-glucosamine 2,3-bis[(3R)-3-hydroxymyristoyl]-beta-D-glucosaminyl 1-phosphate phosphohydrolase (rxn03130_c0), EC 3.6.1.54
   H2O + UDP-2,3-bis(3-hydroxytetradecanoyl)glucosamine -> 2 H+ + UMP + Lipid X  (cytosol)
   Genes: CP000140_1_2617

5. UDP-2,3-bis(3-hydroxytetradecanoyl)glucosamine:2,3-bis-(3-hydroxytetradecanoyl)-alpha-D-glucosaminyl-1-phosphate 2,3-bis(3-hydroxytetradecanoyl)-glucosaminyltransferase (rxn03159_c0), EC 2.4.1.182
   UDP-2,3-bis(3-hydroxytetradecanoyl)glucosamine + Lipid X <-> UDP + Lipid A disaccharide  (cytosol)
   Genes: CP000140_1_2661

6. ATP:2,3,2',3'-tetrakis(3-hydroxytetradecanoyl)-D-glucosaminyl-beta-D-1,6-glucosaminyl-alpha-phosphate 4-O'-phosphotransferase (rxn03181_c0), EC 2.7.1.130
   ATP + Lipid A disaccharide -> H+ + ADP + Lipid IV(A)  (cytosol)
   Genes: CP000140_1_3981